One subsystem of EMBL GEMs Brevibacillus agri 5 2, a genome-scale metabolic model of Brevibacillus agri 5 2: 132 reactions and 88 genes.
The model file names no subsystems; reactions are grouped by the subsystem or pathway that their identifiers have in BiGG, VMH, KEGG or MetaCyc, so a group may be only a fragment of its pathway.

- 1,2-Diacyl-sn-glycerol (ditetradecanoyl, n-C14:0) [periplasm] → 1,2-Diacyl-sn-glycerol (ditetradecanoyl, n-C14:0) [cytosol]. 1,2 diacylglycerol transport via flipping (periplasm to cytoplasm, n-C14:0), no gene assigned.
- 1,2-Diacyl-sn-glycerol (dihexadec-9-enoyl, n-C16:1) [periplasm] → 1,2-Diacyl-sn-glycerol (dihexadec-9-enoyl, n-C16:1) [cytosol]. 1,2 diacylglycerol transport via flipping (periplasm to cytoplasm, n-C16:1), no gene assigned.
- 1,2-Diacyl-sn-glycerol (dioctadecanoyl, n-C18:0) [periplasm] → 1,2-Diacyl-sn-glycerol (dioctadecanoyl, n-C18:0) [cytosol]. 1,2 diacylglycerol transport via flipping (periplasm to cytoplasm, n-C18:0), no gene assigned.
- 1,2-Diacyl-sn-glycerol (dioctadec-11-enoyl, n-C18:1) [periplasm] → 1,2-Diacyl-sn-glycerol (dioctadec-11-enoyl, n-C18:1) [cytosol]. 1,2 diacylglycerol transport via flipping (periplasm to cytoplasm, n-C18:1), no gene assigned.
- 2-dodecanoyl-sn-glycerol 3-phosphate [periplasm] → 2-dodecanoyl-sn-glycerol 3-phosphate [cytosol]. 2-Acyl-sn-glycero-3-phosphatidate (n-C12:0) transporter via facilitated diffusion (periplasm), encoded by WP_025848061.1.
- 2-tetradec-7-enoyl-sn-glycerol 3-phosphate [periplasm] → 2-tetradec-7-enoyl-sn-glycerol 3-phosphate [cytosol]. 2-Acyl-sn-glycero-3-phosphatidate (n-C14:1) transporter via facilitated diffusion (periplasm), encoded by WP_025848061.1.
- 2-hexadecanoyl-sn-glycerol 3-phosphate [periplasm] → 2-hexadecanoyl-sn-glycerol 3-phosphate [cytosol]. 2-Acyl-sn-glycero-3-phosphatidate (n-C16:0) transporter via facilitated diffusion (periplasm), encoded by WP_025848061.1.
- 2-Acyl-sn-glycero-3-phosphoethanolamine (n-C12:0) [periplasm] → 2-Acyl-sn-glycero-3-phosphoethanolamine (n-C12:0) [cytosol]. 2-Acyl-sn-glycero-3-phosphoethanolamine (n-C12:0) transporter via facilitated diffusion (periplasm), encoded by WP_025848061.1.
- 2-Acyl-sn-glycero-3-phosphoethanolamine (n-C14:0) [periplasm] → 2-Acyl-sn-glycero-3-phosphoethanolamine (n-C14:0) [cytosol]. 2-Acyl-sn-glycero-3-phosphoethanolamine (n-C14:0) transporter via facilitated diffusion (periplasm), encoded by WP_025848061.1.
- 2-Acyl-sn-glycero-3-phosphoethanolamine (n-C14:1) [periplasm] → 2-Acyl-sn-glycero-3-phosphoethanolamine (n-C14:1) [cytosol]. 2-Acyl-sn-glycero-3-phosphoethanolamine (n-C14:1) transporter via facilitated diffusion (periplasm), encoded by WP_025848061.1.
- 2-Acyl-sn-glycero-3-phosphoethanolamine (n-C16:0) [periplasm] → 2-Acyl-sn-glycero-3-phosphoethanolamine (n-C16:0) [cytosol]. 2-Acyl-sn-glycero-3-phosphoethanolamine (n-C16:0) transporter via facilitated diffusion (periplasm), encoded by WP_025848061.1.
- 2-Acyl-sn-glycero-3-phosphoethanolamine (n-C16:1) [periplasm] → 2-Acyl-sn-glycero-3-phosphoethanolamine (n-C16:1) [cytosol]. 2-Acyl-sn-glycero-3-phosphoethanolamine (n-C16:1) transporter via facilitated diffusion (periplasm), encoded by WP_025848061.1.
- 2-Acyl-sn-glycero-3-phosphoethanolamine (n-C18:0) [periplasm] → 2-Acyl-sn-glycero-3-phosphoethanolamine (n-C18:0) [cytosol]. 2-Acyl-sn-glycero-3-phosphoethanolamine (n-C18:0) transporter via facilitated diffusion (periplasm), encoded by WP_025848061.1.
- 2-Acyl-sn-glycero-3-phosphoethanolamine (n-C18:1) [periplasm] → 2-Acyl-sn-glycero-3-phosphoethanolamine (n-C18:1) [cytosol]. 2-Acyl-sn-glycero-3-phosphoethanolamine (n-C18:1) transporter via facilitated diffusion (periplasm), encoded by WP_025848061.1.
- 2-Acyl-sn-glycero-3-phosphoglycerol (n-C12:0) [periplasm] → 2-Acyl-sn-glycero-3-phosphoglycerol (n-C12:0) [cytosol]. 2-Acyl-sn-glycero-3-phosphoglycerol (n-C12:0) transporter via facilitated diffusion (periplasm), encoded by WP_025848061.1.
- 2-Acyl-sn-glycero-3-phosphoglycerol (n-C14:0) [periplasm] → 2-Acyl-sn-glycero-3-phosphoglycerol (n-C14:0) [cytosol]. 2-Acyl-sn-glycero-3-phosphoglycerol (n-C14:0) transporter via facilitated diffusion (periplasm), encoded by WP_025848061.1.
- 2-Acyl-sn-glycero-3-phosphoglycerol (n-C14:1) [periplasm] → 2-Acyl-sn-glycero-3-phosphoglycerol (n-C14:1) [cytosol]. 2-Acyl-sn-glycero-3-phosphoglycerol (n-C14:1) transporter via facilitated diffusion (periplasm), encoded by WP_025848061.1.
- 2-Acyl-sn-glycero-3-phosphoglycerol (n-C16:0) [periplasm] → 2-Acyl-sn-glycero-3-phosphoglycerol (n-C16:0) [cytosol]. 2-Acyl-sn-glycero-3-phosphoglycerol (n-C16:0) transporter via facilitated diffusion (periplasm), encoded by WP_025848061.1.
- 2-Acyl-sn-glycero-3-phosphoglycerol (n-C16:1) [periplasm] → 2-Acyl-sn-glycero-3-phosphoglycerol (n-C16:1) [cytosol]. 2-Acyl-sn-glycero-3-phosphoglycerol (n-C16:1) transporter via facilitated diffusion (periplasm), encoded by WP_025848061.1.
- 2-Acyl-sn-glycero-3-phosphoglycerol (n-C18:0) [periplasm] → 2-Acyl-sn-glycero-3-phosphoglycerol (n-C18:0) [cytosol]. 2-Acyl-sn-glycero-3-phosphoglycerol (n-C18:0) transporter via facilitated diffusion (periplasm), encoded by WP_025848061.1.
- 2-Acyl-sn-glycero-3-phosphoglycerol (n-C18:1) [periplasm] → 2-Acyl-sn-glycero-3-phosphoglycerol (n-C18:1) [cytosol]. 2-Acyl-sn-glycero-3-phosphoglycerol (n-C18:1) transporter via facilitated diffusion (periplasm), encoded by WP_025848061.1.
- H+ [periplasm] + 2-Dehydro-D-gluconate [periplasm] → H+ [cytosol] + 2-Dehydro-D-gluconate [cytosol]. 2DHGLCNkt tpp, no gene assigned.
- H+ [periplasm] + 4-Hydroxybenzaldehyde [periplasm] → H+ [cytosol] + 4-Hydroxybenzaldehyde [cytosol]. 4-hydroxybenzoaldehyde transport in via proton symport  (periplasm), no gene assigned.
- H+ [periplasm] + 4-Hydroxyphenylacetate [periplasm] → H+ [cytosol] + 4-Hydroxyphenylacetate [cytosol]. 4 hydroxyphenylacetate transport in via proton symport periplasm, encoded by WP_025846070.1.
- Phosphoenolpyruvate [cytosol] + N-Acetyl-D-glucosamine [periplasm] → N-Acetyl-D-glucosamine 6-phosphate [cytosol] + Pyruvate [cytosol]. N-Acetyl-D-glucosamine transport via PEP:Pyr PTS  (periplasm), encoded by WP_005830576.1 and WP_005830580.1 and WP_025848838.1.
- Acetate [periplasm] + H+ [periplasm] ⇌ Acetate [cytosol] + H+ [cytosol]. Acetate reversible transport via proton symport (periplasm), encoded by WP_025847476.1.
- 2-Oxoglutarate [periplasm] + H+ [periplasm] ⇌ 2-Oxoglutarate [cytosol] + H+ [cytosol]. 2-oxoglutarate reversible transport via symport (periplasm), encoded by WP_025843998.1.
- ATP [cytosol] + H2O [cytosol] + D-Alanyl-D-alanine [periplasm] → ADP [cytosol] + D-Alanyl-D-alanine [cytosol] + H+ [cytosol] + Phosphate [cytosol]. D-alanyl-D-alanine (DalaDala) transport via ABC system (periplasm), encoded by (BA6348_RS19015 and BA6348_RS19005 and WP_025844892.1 and WP_025844895.1 and WP_025844898.1) or (BA6348_RS19005 and WP_025844892.1 and WP_025844895.1 and WP_025844898.1 and BA6348_RS24725).
- L-Alanine [periplasm] + H+ [periplasm] → L-Alanine [cytosol] + H+ [cytosol]. L-alanine transport in via proton symport (periplasm), encoded by WP_025844692.1.
- L-Arabinose [cytosol] + H+ [periplasm] → H+ [cytosol] + L-Arabinose [periplasm]. L-arabinose transport via proton antiport (periplasm), encoded by WP_025848669.1 or WP_025848672.1.
- Phosphoenolpyruvate [cytosol] + Arbutin [periplasm] → Arbutin 6-phosphate [cytosol] + Pyruvate [cytosol]. Arbutin transport via PEP:Pyr PTS (periplasm), encoded by WP_005830576.1 and WP_007776262.1 and WP_025848838.1.
- ATP [cytosol] + H2O [cytosol] + L-Arginine [periplasm] → ADP [cytosol] + L-Arginine [cytosol] + H+ [cytosol] + Phosphate [cytosol]. L-arginine transport via ABC system (periplasm) (EC 3.6.3.21), encoded by BA6348_RS07135 and BA6348_RS08790.
- L-Aspartate [periplasm] + 2 H+ [periplasm] → L-Aspartate [cytosol] + 2 H+ [cytosol]. Aspartate transport via proton symport (2 H) (periplasm), encoded by WP_025847476.1.
- L-Aspartate [periplasm] + H+ [periplasm] → L-Aspartate [cytosol] + H+ [cytosol]. L-aspartate transport in via proton symport (periplasm), encoded by WP_025844001.1.
- Beta-Alanine [periplasm] + H+ [periplasm] → Beta-Alanine [cytosol] + H+ [cytosol]. Beta-alanine transport in via proton symport (periplasm), encoded by WP_025844692.1.
- ATP [cytosol] + H2O [cytosol] + Butanesulfonate [periplasm] → ADP [cytosol] + Butanesulfonate [cytosol] + H+ [cytosol] + Phosphate [cytosol]. Butanesulfonate transport via ABC system (periplasm), encoded by (BA6348_RS17940 and WP_025845599.1 and WP_051556842.1) or (WP_025845599.1 and WP_051556842.1 and WP_081774623.1).
- Butyrate (n-C4:0) [periplasm] + H+ [periplasm] ⇌ Butyrate (n-C4:0) [cytosol] + H+ [cytosol]. Butyrate transport via proton symport, reversible (periplasm), no gene assigned.
- H+ [periplasm] + Benzaldehyde [periplasm] → H+ [cytosol] + Benzaldehyde [cytosol]. Benzaldehyde transport in via proton symport (periplasm), no gene assigned.
- H+ [periplasm] + Benzoate [periplasm] → H+ [cytosol] + Benzoate [cytosol]. Benzoate transport in via proton symport (periplasm), encoded by WP_025847476.1 or WP_025849053.1.
- Catechol [periplasm] ⇌ Catechol [cytosol]. Catechol transport via diffusion   periplasm, no gene assigned.
- Phosphoenolpyruvate [cytosol] + Cellobiose [extracellular space] → Pyruvate [cytosol] + 6pgg c [cytosol]. Cellobiose transport via PEPPyr PTS, encoded by (BA6348_RS04295 and celB and WP_025844593.1) or (BA6348_RS04295 and BA6348_RS04125 and celB and BA6348_RS04110 and WP_025844593.1).
- ATP [cytosol] + H2O [cytosol] + Cys-Gly [periplasm] → ADP [cytosol] + Cys-Gly [cytosol] + H+ [cytosol] + Phosphate [cytosol]. L-Cysteinylglycine (Cys-Gly) transport via ABC system (periplasm), encoded by (BA6348_RS19015 and BA6348_RS19005 and WP_025844892.1 and WP_025844895.1 and WP_025844898.1) or (BA6348_RS19005 and WP_025844892.1 and WP_025844895.1 and WP_025844898.1 and BA6348_RS24725).
- CO2 [periplasm] ⇌ CO2 [cytosol]. CO2 transporter via diffusion (periplasm), spontaneous (no gene).
- D-Carnitine [periplasm] + H+ [periplasm] ⇌ D-Carnitine [cytosol] + H+ [cytosol]. D-carnitine outward transport (H+ antiport), encoded by WP_025845507.1.
- L-Carnitine [periplasm] + H+ [periplasm] ⇌ L-Carnitine [cytosol] + H+ [cytosol]. L-carnitine outward transport (H+ antiport), encoded by WP_025845507.1.
- ATP [cytosol] + H2O [cytosol] + Chromate [periplasm] → ADP [cytosol] + H+ [cytosol] + Phosphate [cytosol] + Chromate [cytosol]. Chromate transport via ABC system (periplasm), encoded by cysW and WP_007779650.1 and BA6348_RS16305 and WP_025847578.1.
- D-Alanine [periplasm] + H+ [periplasm] → D-Alanine [cytosol] + H+ [cytosol]. D-alanine transport in via proton symport (periplasm), encoded by WP_025844692.1.
- H+ [periplasm] + D Arabinose [cytosol] → H+ [cytosol] + D Arabinose [periplasm]. D-arabinose transport via proton antiport (periplasm), encoded by WP_025845630.1 or WP_025848669.1 or WP_025848672.1.
- H+ [periplasm] + D-Serine [periplasm] → H+ [cytosol] + D-Serine [cytosol]. D-serine transport in via proton symport (periplasm), encoded by WP_025844692.1.
- ATP [cytosol] + H2O [cytosol] + Ethanesulfonate [periplasm] → ADP [cytosol] + Ethanesulfonate [cytosol] + H+ [cytosol] + Phosphate [cytosol]. Ethanesulfonate transport via ABC system (periplasm), encoded by WP_025845599.1 and WP_051556842.1 and WP_081774623.1.
- Ethanol [periplasm] ⇌ Ethanol [cytosol]. Ethanol reversible transport via diffusion (periplasm), spontaneous (no gene).
- ATP [cytosol] + Coenzyme A [cytosol] + H+ [periplasm] + 3-Methylbutanoic acid [periplasm] → AMP [cytosol] + H+ [cytosol] + Diphosphate [cytosol] + Isovaleryl-CoA [cytosol]. Fatty-acid--CoA ligase (isovalerate transport via vectoral Co-A coupling), no gene assigned.
- Enterochelin [cytosol] + H+ [periplasm] → H+ [cytosol] + Enterochelin [periplasm]. Enterochelin transport (secretion), encoded by BA6348_RS10315.
- Fumarate [periplasm] + 2 H+ [periplasm] → Fumarate [cytosol] + 2 H+ [cytosol]. Fumarate transport via proton symport (2 H) (periplasm), encoded by WP_025847476.1.
- D-Gluconate [periplasm] + H+ [periplasm] ⇌ D-Gluconate [cytosol] + H+ [cytosol]. D-gluconate transport via proton symport, reversible (periplasm), encoded by BA6348_RS15530.
- L-Glutamate [periplasm] + H+ [periplasm] ⇌ L-Glutamate [cytosol] + H+ [cytosol]. L-glutamate transport via proton symport, reversible (periplasm), encoded by WP_025844001.1.
- Glycerol [cytosol] ⇌ Glycerol [periplasm]. Glycerol transport via channel (periplasm), spontaneous (no gene).
- Glycine [periplasm] + H+ [periplasm] → Glycine [cytosol] + H+ [cytosol]. Glycine transport in via proton symport (periplasm), encoded by WP_025844692.1.
- Guanine [periplasm] + H+ [periplasm] → Guanine [cytosol] + H+ [cytosol]. Guanine transport in via proton symport (periplasm), encoded by WP_025847442.1.
- H2O [periplasm] ⇌ H2O [cytosol]. H2O transport via diffusion (periplasm), spontaneous (no gene).
- H+ [periplasm] + Hexanoate (n-C6:0) [periplasm] ⇌ H+ [cytosol] + Hexanoate (n-C6:0) [cytosol]. Hexanoate transport via proton symport, reversible (periplasm), no gene assigned.
- ATP [cytosol] + H2O [cytosol] + L-Histidine [periplasm] → ADP [cytosol] + H+ [cytosol] + L-Histidine [cytosol] + Phosphate [cytosol]. L-histidine transport via ABC system (periplasm) (EC 3.6.3.21), encoded by BA6348_RS07135 and BA6348_RS08790.
- H+ [periplasm] + L-Histidine [periplasm] ⇌ H+ [cytosol] + L-Histidine [cytosol]. L-histidine reversible transport via proton symport (periplasm), no gene assigned.
- H+ [periplasm] + Hypoxanthine [periplasm] → H+ [cytosol] + Hypoxanthine [cytosol]. Hypoxanthine transport in via proton symport (periplasm), encoded by WP_025847442.1.
- ATP [cytosol] + H2O [cytosol] + L-Isoleucine [periplasm] → ADP [cytosol] + H+ [cytosol] + L-Isoleucine [cytosol] + Phosphate [cytosol]. L-isoleucine transport via ABC system (periplasm), encoded by (WP_005826787.1 and WP_005826793.1 and BA6348_RS05850 and BA6348_RS25545 and BA6348_RS25535) or (BA6348_RS06520 and BA6348_RS06525 and BA6348_RS06535 and WP_005830738.1 and WP_025844129.1).
- ATP [cytosol] + H2O [cytosol] + Isethionic acid [periplasm] → ADP [cytosol] + H+ [cytosol] + Isethionic acid [cytosol] + Phosphate [cytosol]. Isethionate transport via ABC system (periplasm), encoded by (BA6348_RS17940 and WP_025845599.1 and WP_051556842.1) or (WP_025845599.1 and WP_051556842.1 and WP_081774623.1).
- Lactose [cytosol] + H+ [periplasm] → H+ [cytosol] + Lactose [periplasm]. Lactose transport via proton aniport (periplasm), encoded by WP_025848669.1 or WP_025848672.1.
- ATP [cytosol] + H2O [cytosol] + L-Leucine [periplasm] → ADP [cytosol] + H+ [cytosol] + L-Leucine [cytosol] + Phosphate [cytosol]. L-leucine transport via ABC system (periplasm), encoded by (WP_005826787.1 and WP_005826793.1 and BA6348_RS05850 and BA6348_RS25545 and BA6348_RS25535) or (BA6348_RS06520 and BA6348_RS06525 and BA6348_RS06535 and WP_005830738.1 and WP_025844129.1).
- 2 H+ [periplasm] + L-Malate [periplasm] → 2 H+ [cytosol] + L-Malate [cytosol]. Malate transport via proton symport (2 H) (periplasm), encoded by WP_025847476.1.
- Melibiose [cytosol] + H+ [periplasm] → H+ [cytosol] + Melibiose [periplasm]. Melibiose transport in via antiport (periplasm), encoded by WP_025848669.1 or WP_025848672.1.
- Methanol [periplasm] ⇌ Methanol [cytosol]. Methanol reversible transport via diffusion (periplasm), spontaneous (no gene).
- ATP [cytosol] + H2O [cytosol] + Methanesulfonate [periplasm] → ADP [cytosol] + H+ [cytosol] + Methanesulfonate [cytosol] + Phosphate [cytosol]. Methanesulfonate transport via ABC system (periplasm), encoded by WP_025845599.1 and WP_051556842.1 and WP_081774623.1.
- H+ [periplasm] + Nitrate [periplasm] → H+ [cytosol] + Nitrate [cytosol]. Nitrate transport in via proton symport (periplasm), encoded by BA6348_RS02815.
- Formate [cytosol] + Oxalate [periplasm] ⇌ Oxalate [cytosol] + Formate [periplasm]. Oxalate:Formate antiporter (periplasm), encoded by BA6348_RS23010.
- ATP [cytosol] + H2O [cytosol] + 1,2-didodecanoyl-sn-glycerol 3-phosphate [cytosol] → ADP [cytosol] + H+ [cytosol] + Phosphate [cytosol] + 1,2-didodecanoyl-sn-glycerol 3-phosphate [periplasm]. Phosphatidate transport via ABC system (n-C12:0, periplasm), encoded by WP_025843982.1 or WP_025845505.1.
- ATP [cytosol] + H2O [cytosol] + 1,2-ditetradecanoyl-sn-glycerol 3-phosphate [cytosol] → ADP [cytosol] + H+ [cytosol] + Phosphate [cytosol] + 1,2-ditetradecanoyl-sn-glycerol 3-phosphate [periplasm]. Phosphatidate transport via ABC system (n-C14:0, periplasm), encoded by WP_025843982.1 or WP_025845505.1.
- ATP [cytosol] + H2O [cytosol] + 1,2-ditetradec-7-enoyl-sn-glycerol 3-phosphate [cytosol] → ADP [cytosol] + H+ [cytosol] + Phosphate [cytosol] + 1,2-ditetradec-7-enoyl-sn-glycerol 3-phosphate [periplasm]. Phosphatidate transport via ABC system (n-C14:1, periplasm), encoded by WP_025843982.1 or WP_025845505.1.
- ATP [cytosol] + H2O [cytosol] + 1,2-dihexadecanoyl-sn-glycerol 3-phosphate [cytosol] → ADP [cytosol] + H+ [cytosol] + Phosphate [cytosol] + 1,2-dihexadecanoyl-sn-glycerol 3-phosphate [periplasm]. Phosphatidate transport via ABC system (n-C16:0, periplasm), encoded by WP_025843982.1 or WP_025845505.1.
- ATP [cytosol] + H2O [cytosol] + 1,2-dihexadec-9-enoyl-sn-glycerol 3-phosphate [cytosol] → ADP [cytosol] + H+ [cytosol] + Phosphate [cytosol] + 1,2-dihexadec-9-enoyl-sn-glycerol 3-phosphate [periplasm]. Phosphatidate transport via ABC system (n-C16:1, periplasm), encoded by WP_025843982.1 or WP_025845505.1.
- ATP [cytosol] + H2O [cytosol] + 1,2-dioctadecanoyl-sn-glycerol 3-phosphate [cytosol] → ADP [cytosol] + H+ [cytosol] + Phosphate [cytosol] + 1,2-dioctadecanoyl-sn-glycerol 3-phosphate [periplasm]. Phosphatidate transport via ABC system (n-C18:0, periplasm), encoded by WP_025843982.1 or WP_025845505.1.
- ATP [cytosol] + H2O [cytosol] + 1,2-dioctadec-11-enoyl-sn-glycerol 3-phosphate [cytosol] → ADP [cytosol] + H+ [cytosol] + Phosphate [cytosol] + 1,2-dioctadec-11-enoyl-sn-glycerol 3-phosphate [periplasm]. Phosphatidate transport via ABC system (n-C18:1, periplasm), encoded by WP_025843982.1 or WP_025845505.1.
- Sodium [periplasm] + Phenylacetic acid [periplasm] ⇌ Sodium [cytosol] + Phenylacetic acid [cytosol]. Phenylacetic acid transport via sodium symport MSF, no gene assigned.
- ATP [cytosol] + H2O [cytosol] + Phosphatidylethanolamine (didodecanoyl, n-C12:0) [cytosol] → ADP [cytosol] + H+ [cytosol] + Phosphate [cytosol] + Phosphatidylethanolamine (didodecanoyl, n-C12:0) [periplasm]. Phosphatidylethanolamine transport via ABC system (n-C12:0, periplasm), encoded by WP_025843982.1 or WP_025845505.1 or WP_025847898.1.
- ATP [cytosol] + H2O [cytosol] + Phosphatidylethanolamine (ditetradecanoyl, n-C14:0) [cytosol] → ADP [cytosol] + H+ [cytosol] + Phosphate [cytosol] + Phosphatidylethanolamine (ditetradecanoyl, n-C14:0) [periplasm]. Phosphatidylethanolamine transport via ABC system (n-C14:0, periplasm), encoded by WP_025843982.1 or WP_025845505.1.
- ATP [cytosol] + H2O [cytosol] + Phosphatidylethanolamine (ditetradec-7-enoyl, n-C14:1) [cytosol] → ADP [cytosol] + H+ [cytosol] + Phosphate [cytosol] + Phosphatidylethanolamine (ditetradec-7-enoyl, n-C14:1) [periplasm]. Phosphatidylethanolamine transport via ABC system (n-C14:1, periplasm), encoded by WP_025843982.1 or WP_025845505.1.
- ATP [cytosol] + H2O [cytosol] + Phosphatidylethanolamine (dihexadecanoyl, n-C16:0) [cytosol] → ADP [cytosol] + H+ [cytosol] + Phosphate [cytosol] + Phosphatidylethanolamine (dihexadecanoyl, n-C16:0) [periplasm]. Phosphatidylethanolamine transport via ABC system (n-C16:0, periplasm), encoded by WP_025843982.1 or WP_025845505.1 or WP_025847898.1.
- ATP [cytosol] + H2O [cytosol] + Phosphatidylethanolamine (dihexadec-9enoyl, n-C16:1) [cytosol] → ADP [cytosol] + H+ [cytosol] + Phosphate [cytosol] + Phosphatidylethanolamine (dihexadec-9enoyl, n-C16:1) [periplasm]. Phosphatidylethanolamine transport via ABC system (n-C16:1, periplasm), encoded by WP_025843982.1 or WP_025845505.1 or WP_025847898.1.
- ATP [cytosol] + H2O [cytosol] + Phosphatidylethanolamine (dioctadecanoyl, n-C18:0) [cytosol] → ADP [cytosol] + H+ [cytosol] + Phosphate [cytosol] + Phosphatidylethanolamine (dioctadecanoyl, n-C18:0) [periplasm]. Phosphatidylethanolamine transport via ABC system (n-C18:0, periplasm), encoded by WP_025843982.1 or WP_025845505.1 or WP_025847898.1.
- ATP [cytosol] + H2O [cytosol] + Phosphatidylethanolamine (dioctadec-11-enoyl, n-C18:1) [cytosol] → ADP [cytosol] + H+ [cytosol] + Phosphate [cytosol] + Phosphatidylethanolamine (dioctadec-11-enoyl, n-C18:1) [periplasm]. Phosphatidylethanolamine transport via ABC system (n-C18:1, periplasm), encoded by WP_025843982.1 or WP_025845505.1 or WP_025847898.1.
- ATP [cytosol] + H2O [cytosol] + Phosphatidylglycerol (didodecanoyl, n-C12:0) [cytosol] → ADP [cytosol] + H+ [cytosol] + Phosphate [cytosol] + Phosphatidylglycerol (didodecanoyl, n-C12:0) [periplasm]. Phosphatidylglycerol transport via ABC system (n-C12:0, periplasm), encoded by WP_025843982.1 or WP_025845505.1.
- ATP [cytosol] + H2O [cytosol] + Phosphatidylglycerol (ditetradecanoyl, n-C14:0) [cytosol] → ADP [cytosol] + H+ [cytosol] + Phosphate [cytosol] + Phosphatidylglycerol (ditetradecanoyl, n-C14:0) [periplasm]. Phosphatidylglycerol transport via ABC system (n-C14:0, periplasm), encoded by WP_025843982.1 or WP_025845505.1.
- ATP [cytosol] + H2O [cytosol] + Phosphatidylglycerol (ditetradec-7-enoyl, n-C14:1) [cytosol] → ADP [cytosol] + H+ [cytosol] + Phosphate [cytosol] + Phosphatidylglycerol (ditetradec-7-enoyl, n-C14:1) [periplasm]. Phosphatidylglycerol transport via ABC system (n-C14:1, periplasm), encoded by WP_025843982.1 or WP_025845505.1.
- ATP [cytosol] + H2O [cytosol] + Phosphatidylglycerol (dihexadecanoyl, n-C16:0) [cytosol] → ADP [cytosol] + H+ [cytosol] + Phosphate [cytosol] + Phosphatidylglycerol (dihexadecanoyl, n-C16:0) [periplasm]. Phosphatidylglycerol transport via ABC system (n-C16:0, periplasm), encoded by WP_025843982.1 or WP_025845505.1.
- ATP [cytosol] + H2O [cytosol] + Phosphatidylglycerol (dihexadec-9-enoyl, n-C16:1) [cytosol] → ADP [cytosol] + H+ [cytosol] + Phosphate [cytosol] + Phosphatidylglycerol (dihexadec-9-enoyl, n-C16:1) [periplasm]. Phosphatidylglycerol transport via ABC system (n-C16:1, periplasm), encoded by WP_025843982.1 or WP_025845505.1.
- ATP [cytosol] + H2O [cytosol] + Phosphatidylglycerol (dioctadecanoyl, n-C18:0) [cytosol] → ADP [cytosol] + H+ [cytosol] + Phosphate [cytosol] + Phosphatidylglycerol (dioctadecanoyl, n-C18:0) [periplasm]. Phosphatidylglycerol transport via ABC system (n-C18:0, periplasm), encoded by WP_025843982.1 or WP_025845505.1.
- ATP [cytosol] + H2O [cytosol] + Phosphatidylglycerol (dioctadec-11-enoyl, n-C18:1) [cytosol] → ADP [cytosol] + H+ [cytosol] + Phosphate [cytosol] + Phosphatidylglycerol (dioctadec-11-enoyl, n-C18:1) [periplasm]. Phosphatidylglycerol transport via ABC system (n-C18:1, periplasm), encoded by WP_025843982.1 or WP_025845505.1.
- ATP [cytosol] + H2O [cytosol] + Phosphatidylglycerophosphate (didodecanoyl, n-C12:0) [cytosol] → ADP [cytosol] + H+ [cytosol] + Phosphate [cytosol] + Phosphatidylglycerophosphate (didodecanoyl, n-C12:0) [periplasm]. Phosphatidylglycerophosphate transport via ABC system (n-C12:0, periplasm), encoded by WP_025843982.1 or WP_025845505.1 or WP_025847898.1.
- ATP [cytosol] + H2O [cytosol] + Phosphatidylglycerophosphate (ditetradecanoyl, n-C14:0) [cytosol] → ADP [cytosol] + H+ [cytosol] + Phosphate [cytosol] + Phosphatidylglycerophosphate (ditetradecanoyl, n-C14:0) [periplasm]. Phosphatidylglycerophosphate transport via ABC system (n-C14:0, periplasm), encoded by WP_025843982.1 or WP_025845505.1.
- ATP [cytosol] + H2O [cytosol] + Phosphatidylglycerophosphate (dihexadecanoyl, n-C16:0) [cytosol] → ADP [cytosol] + H+ [cytosol] + Phosphate [cytosol] + Phosphatidylglycerophosphate (dihexadecanoyl, n-C16:0) [periplasm]. Phosphatidylglycerophosphate transport via ABC system (n-C16:0, periplasm), encoded by WP_025843982.1 or WP_025845505.1 or WP_025847898.1.
- ATP [cytosol] + H2O [cytosol] + Phosphatidylglycerophosphate (dihexadec-9-enoyl, n-C16:1) [cytosol] → ADP [cytosol] + H+ [cytosol] + Phosphate [cytosol] + Phosphatidylglycerophosphate (dihexadec-9-enoyl, n-C16:1) [periplasm]. Phosphatidylglycerophosphate transport via ABC system (n-C16:1, periplasm), encoded by WP_025843982.1 or WP_025845505.1 or WP_025847898.1.
- ATP [cytosol] + H2O [cytosol] + Phosphatidylglycerophosphate (dioctadecanoyl, n-C18:0) [cytosol] → ADP [cytosol] + H+ [cytosol] + Phosphate [cytosol] + Phosphatidylglycerophosphate (dioctadecanoyl, n-C18:0) [periplasm]. Phosphatidylglycerophosphate transport via ABC system (n-C18:0, periplasm), encoded by WP_025843982.1 or WP_025845505.1 or WP_025847898.1.
- ATP [cytosol] + H2O [cytosol] + Phosphatidylglycerophosphate (dioctadec-11-enoyl, n-C18:1) [cytosol] → ADP [cytosol] + H+ [cytosol] + Phosphate [cytosol] + Phosphatidylglycerophosphate (dioctadec-11-enoyl, n-C18:1) [periplasm]. Phosphatidylglycerophosphate transport via ABC system (n-C18:1, periplasm), encoded by WP_025843982.1 or WP_025845505.1 or WP_025847898.1.
- Sodium [periplasm] + Propionate (n-C3:0) [periplasm] → Sodium [cytosol] + Propionate (n-C3:0) [cytosol]. Na+/Propionate symporter (periplasm), encoded by WP_025847921.1.
- H+ [periplasm] + Phenylpropanoate [periplasm] ⇌ H+ [cytosol] + Phenylpropanoate [cytosol]. 3-phenylpropionate transport via proton symport, reversible (periplasm), encoded by BA6348_RS20575 or BA6348_RS06890.
- ATP [cytosol] + H2O [cytosol] + L-Prolinylglycine [periplasm] → ADP [cytosol] + H+ [cytosol] + Phosphate [cytosol] + L-Prolinylglycine [cytosol]. L-Prolinylglycine (Pro-Gly) transport via ABC system (periplasm), encoded by (BA6348_RS19015 and BA6348_RS19005 and WP_025844892.1 and WP_025844895.1 and WP_025844898.1) or (BA6348_RS19005 and WP_025844892.1 and WP_025844895.1 and WP_025844898.1 and BA6348_RS24725).
- H+ [periplasm] + L-Proline [periplasm] ⇌ H+ [cytosol] + L-Proline [cytosol]. L-proline reversible transport via proton symport (periplasm), encoded by WP_025845507.1.
- Sodium [periplasm] + L-Proline [periplasm] → Sodium [cytosol] + L-Proline [cytosol]. Na+/Proline-L symporter (periplasm), encoded by WP_025847921.1.
- ATP [cytosol] + H2O [cytosol] + Putrescine [periplasm] → ADP [cytosol] + H+ [cytosol] + Phosphate [cytosol] + Putrescine [cytosol]. Putrescine transport via ABC system (periplasm) (EC 3.6.3.31), encoded by BA6348_RS25460 or (BA6348_RS03980 and BA6348_RS09020 and BA6348_RS09030 and BA6348_RS09035).
- H+ [periplasm] + Putrescine [periplasm] → H+ [cytosol] + Putrescine [cytosol]. Putrescine transport in via proton symport, encoded by BA6348_RS04575.
- ATP [cytosol] + H2O [cytosol] + D-Ribose [periplasm] → ADP [cytosol] + H+ [cytosol] + Phosphate [cytosol] + D-Ribose [cytosol]. D-ribose transport via ABC system (periplasm) (EC 3.6.3.17), encoded by WP_007785995.1.
- Phosphoenolpyruvate [cytosol] + Salicin [periplasm] → Pyruvate [cytosol] + Salicin 6-phosphate [cytosol]. Salicin transport via PEPPyr  periplasm, no gene assigned.
- H+ [periplasm] + Shikimate [periplasm] → H+ [cytosol] + Shikimate [cytosol]. Shikimate transport in via proton symport (periplasm), encoded by BA6348_RS06805.
- ATP [cytosol] + H2O [cytosol] + Sulfite [periplasm] → ADP [cytosol] + H+ [cytosol] + Phosphate [cytosol] + Sulfite [cytosol]. Sulfite transport via ABC system (periplasm), encoded by cysW and WP_007779650.1 and BA6348_RS16305 and WP_025847578.1.
- ATP [cytosol] + H2O [cytosol] + Spermidine [periplasm] → ADP [cytosol] + H+ [cytosol] + Phosphate [cytosol] + Spermidine [cytosol]. Spermidine transport via ABC system (periplasm) (EC 3.6.3.31), encoded by BA6348_RS03980 and BA6348_RS09020 and BA6348_RS09030 and BA6348_RS09035.
- ATP [cytosol] + H2O [cytosol] + Taurine [periplasm] → ADP [cytosol] + H+ [cytosol] + Phosphate [cytosol] + Taurine [cytosol]. Taurine transport via ABC system (periplasm) (EC 3.6.3.36), encoded by (BA6348_RS17940 and WP_025845599.1 and WP_051556842.1) or (WP_025845599.1 and WP_051556842.1 and WP_081774623.1).
- ATP [cytosol] + H2O [cytosol] + L-Threonine [periplasm] → ADP [cytosol] + H+ [cytosol] + Phosphate [cytosol] + L-Threonine [cytosol]. L-threonine transport via ABC system (periplasm), encoded by WP_005826787.1 and WP_005826793.1 and BA6348_RS05850 and BA6348_RS25545 and BA6348_RS25535.
- H+ [periplasm] + L-Tyrosine [periplasm] ⇌ H+ [cytosol] + L-Tyrosine [cytosol]. L-tyrosine reversible transport via proton symport (periplasm), encoded by WP_007786449.1.
- H+ [periplasm] + 4-Hydroxybenzoate [periplasm] ⇌ 4-Hydroxybenzoate [cytosol] + H+ [cytosol]. UHBZ1t LPAREN pp RPAREN, encoded by WP_025848969.1.
- H+ [periplasm] + Uracil [periplasm] → H+ [cytosol] + Uracil [cytosol]. Uracil transport in via proton symport (periplasm), encoded by BA6348_RS12235.
- ATP [cytosol] + H2O [cytosol] + L-Valine [periplasm] → ADP [cytosol] + H+ [cytosol] + Phosphate [cytosol] + L-Valine [cytosol]. L-valine transport via ABC system (periplasm), encoded by (WP_005826787.1 and WP_005826793.1 and BA6348_RS05850 and BA6348_RS25545 and BA6348_RS25535) or (BA6348_RS06520 and BA6348_RS06525 and BA6348_RS06535 and WP_005830738.1 and WP_025844129.1).
- H+ [periplasm] + L-Xylulose [periplasm] → H+ [cytosol] + L-Xylulose [cytosol]. L-xylulose transport in via proton symport (periplasm), encoded by BA6348_RS04225 and BA6348_RS04220 and WP_005835150.1.
- ATP [cytosol] + H2O [cytosol] + L-Cysteine [periplasm] → ADP [cytosol] + L-Cysteine [cytosol] + H+ [cytosol] + Phosphate [cytosol]. L-cysteine uptake via ABC system (periplasm) (EC 3.6.3.21), encoded by BA6348_RS09455 and BA6348_RS04015 and WP_025848079.1.
- L-Cysteine [cytosol] → L-Cysteine [periplasm]. L-cysteine export via facilitated transport, encoded by BA6348_RS24105 or WP_025843925.1 or WP_025849071.1 or WP_035986939.1.
- ATP [cytosol] + Reduced glutathione [cytosol] + H2O [cytosol] → ADP [cytosol] + H+ [cytosol] + Phosphate [cytosol] + Reduced glutathione [periplasm]. Glutathione export via ABC system (cytoplasm to periplasm), encoded by WP_025844049.1.
- ATP [cytosol] + H2O [cytosol] + Reduced glutathione [periplasm] → ADP [cytosol] + Reduced glutathione [cytosol] + H+ [cytosol] + Phosphate [cytosol]. Reduced glutathione via ABC system (periplasm), encoded by WP_005830817.1 and WP_025845145.1 and WP_025845148.1 and WP_025845465.1.
- H+ [cytosol] + Indole [cytosol] → H+ [periplasm] + Indole [periplasm]. Indole transport via proton symport, irreversible (periplasm), encoded by WP_025843671.1 or (BA6348_RS21960 and WP_025843670.1).
- H+ [periplasm] + Indole [periplasm] ⇌ H+ [cytosol] + Indole [cytosol]. Indole transport via proton symport, reversible (periplasm), no gene assigned.
- ATP [cytosol] + H2O [cytosol] + L-Lysine [periplasm] → ADP [cytosol] + H+ [cytosol] + L-Lysine [cytosol] + Phosphate [cytosol]. L-lysine transport via ABC system (periplasm) (EC 3.6.3.21), encoded by BA6348_RS07135 and BA6348_RS08790.
- L-Lysine [cytosol] + H+ [periplasm] → H+ [cytosol] + L-Lysine [periplasm]. L-lysine transport out via proton antiport (cytoplasm to periplasm), encoded by BA6348_RS15980.
- H+ [periplasm] + L-Lysine [periplasm] → H+ [cytosol] + L-Lysine [cytosol]. L-lysine transport in via proton symport (periplasm), encoded by WP_025847965.1.
- 2 H+ [periplasm] + Succinate [periplasm] → 2 H+ [cytosol] + Succinate [cytosol]. Succinate transport via proton symport (2 H) (periplasm), encoded by WP_025847476.1.
- Succinate [cytosol] + H+ [periplasm] → H+ [cytosol] + Succinate [periplasm]. Succinate transport out via proton antiport (periplasm), no gene assigned.

Genes: WP_025848061.1, WP_025846070.1, WP_005830576.1, WP_005830580.1, WP_025848838.1, WP_025847476.1, WP_025843998.1, BA6348_RS19015, BA6348_RS19005, WP_025844892.1, WP_025844895.1, WP_025844898.1, BA6348_RS24725, WP_025844692.1, WP_025848669.1, WP_025848672.1, WP_007776262.1, BA6348_RS07135, BA6348_RS08790, WP_025844001.1, BA6348_RS17940, WP_025845599.1, WP_051556842.1, WP_081774623.1, WP_025849053.1, BA6348_RS04295, celB, WP_025844593.1, BA6348_RS04125, BA6348_RS04110, WP_025845507.1, cysW, WP_007779650.1, BA6348_RS16305, WP_025847578.1, BA6348_RS09455, BA6348_RS04015, WP_025848079.1, BA6348_RS24105, WP_025843925.1, WP_025849071.1, WP_035986939.1, WP_025845630.1, BA6348_RS10315, BA6348_RS15530, WP_025844049.1, WP_005830817.1, WP_025845145.1, WP_025845148.1, WP_025845465.1, WP_025847442.1, WP_005826787.1, WP_005826793.1, BA6348_RS05850, BA6348_RS25545, BA6348_RS25535, BA6348_RS06520, BA6348_RS06525, BA6348_RS06535, WP_005830738.1, WP_025844129.1, WP_025843671.1, BA6348_RS21960, WP_025843670.1, WP_025847965.1, BA6348_RS15980, BA6348_RS02815, BA6348_RS23010, WP_025843982.1, WP_025845505.1, WP_025847898.1, WP_025847921.1, BA6348_RS20575, BA6348_RS06890, BA6348_RS25460, BA6348_RS03980, BA6348_RS09020, BA6348_RS09030, BA6348_RS09035, BA6348_RS04575, WP_007785995.1, BA6348_RS06805, WP_007786449.1, WP_025848969.1, BA6348_RS12235, BA6348_RS04225, BA6348_RS04220, WP_005835150.1

Subsystem: Transport, Inner Membrane